One subsystem of KBase model GCF_001432245.1, a genome-scale metabolic model of Staphylococcus equorum: 11 reactions and 11 genes.
The model file names no subsystems; reactions are grouped by the subsystem or pathway that their identifiers have in BiGG, VMH, KEGG or MetaCyc, so a group may be only a fragment of its pathway.

1. CTP: 2-C-Methyl-D-erythritol 4-phosphate cytidylyltransferase, EC 2.7.7.60
   CTP + 2-C-methyl-D-erythritol4-phosphate ⇌ PPi + 4--cytidine5-diphospho-2-C-methyl-D-erythritol  (cytosol)
   Genes: SE1039_RS11150

2. ATP:4-(Cytidine 5'-diphospho)-2-C-methyl-D-erythritol 2-phosphotransferase, EC 2.7.1.148
   ATP + 4--cytidine5-diphospho-2-C-methyl-D-erythritol ⇌ ADP + H+ + 2-phospho-4--cytidine5-diphospho-2-C-methyl-D-erythritol  (cytosol)
   Genes: SE1039_RS01250

3. (R)-Mevalonate:NADP+ oxidoreductase (CoA acylating), EC 1.1.1.34
   2 NADPH + 2 H+ + HMG-CoA → 2 NADP + CoA + Mevalonic acid  (cytosol)

4. ATP:(R)-mevalonate 5-phosphotransferase, EC 2.7.1.36
   ATP + Mevalonic acid ⇌ ADP + H+ + 5-phosphomevalonate  (cytosol)
   Genes: SE1039_RS02135

5. ATP:(R)-5-phosphomevalonate phosphotransferase, EC 2.7.4.2
   ATP + H+ + 5-phosphomevalonate ⇌ ADP + 5-diphosphomevalonate  (cytosol)
   Genes: SE1039_RS02145

6. ATP:(R)-5-diphosphomevalonate carboxy-lyase (adding ATP; isopentenyl-diphosphate-forming), EC 4.1.1.33
   ATP + 5-diphosphomevalonate → ADP + Phosphate + CO2 + Isopentenyldiphosphate  (cytosol)
   Genes: SE1039_RS02140

7. trans,trans-Farnesyl-diphosphate:isopentenyl-diphosphate farnesyltranstransferase, EC 2.5.1.29
   Isopentenyldiphosphate + Farnesyldiphosphate → PPi + H+ + Geranylgeranyl diphosphate  (cytosol)
   Genes: SE1039_RS06525 or SE1039_RS06535

8. Isopentenyl-diphosphate delta3-delta2-isomerase, EC 5.3.3.2
   Isopentenyldiphosphate ⇌ DMAPP  (cytosol)
   Genes: SE1039_RS12905 or SE1039_RS10255

9. Dimethylallyl-diphosphate:isopentenyl-diphosphate, EC 2.5.1.1
   Isopentenyldiphosphate + DMAPP → PPi + H+ + Geranyldiphosphate  (cytosol)
   Genes: SE1039_RS06745

10. Geranyl-diphosphate:isopentenyl-diphosphate geranyltrans-transferase, EC 2.5.1.10
   Isopentenyldiphosphate + Geranyldiphosphate → PPi + H+ + Farnesyldiphosphate  (cytosol)
   Genes: SE1039_RS06745

11. Undecaprenyl diphosphate synthase, EC 2.5.1.31
   8 Isopentenyldiphosphate + Farnesyldiphosphate ⇌ 8 PPi + 8 H+ + Bactoprenyl diphosphate  (cytosol)
   Genes: SE1039_RS05360

Genes: SE1039_RS06525, SE1039_RS06535, SE1039_RS12905, SE1039_RS10255, SE1039_RS01250, SE1039_RS02140, SE1039_RS02135, SE1039_RS11150, SE1039_RS06745, SE1039_RS02145, SE1039_RS05360

Subsystem: Terpenoid backbone biosynthesis